AGORA 1.03 Fusobacterium nucleatum subsp. animalis 7_1: Terpenoid backbone biosynthesis
Organism: Fusobacterium nucleatum subsp. animalis 7_1
13 reactions and 9 genes.

- Glyceraldehyde 3-phosphate + H+ + pyruvate → CO2 + 1-deoxy-D-xylulose 5-phosphate in the cytosol. 1-deoxy-D-xylulose 5-phosphate synthase (EC 2.2.1.7), encoded by 457405.3.peg.1374 or 457405.3.peg.1786.
- 1-deoxy-D-xylulose 5-phosphate + H+ + NADPH ⇌ 2-C-methyl-D-erythritol 4-phosphate + NADP+ in the cytosol. 1-deoxy-D-xylulose reductoisomerase, reversible, encoded by 457405.3.peg.1258.
- 2-C-methyl-D-erythritol 4-phosphate + CTP + H+ → 4-(cytidine 5-diphospho)-2-C-methyl-D-erythritol + Diphosphate in the cytosol. 2-C-methyl-D-erythritol 4-phosphate cytidylyltransferase (EC 2.7.7.60), encoded by 457405.3.peg.1638.
- 4-(cytidine 5-diphospho)-2-C-methyl-D-erythritol + ATP → 2-phospho-4-(cytidine 5-diphospho)-2-C-methyl-D-erythritol + ADP + H+ in the cytosol. 4-(cytidine 5-diphospho)-2-C-methyl-D-erythritol kinase (EC 2.7.1.148), encoded by 457405.3.peg.2264.
- 2-phospho-4-(cytidine 5-diphospho)-2-C-methyl-D-erythritol → 2-C-methyl-D-erythritol 2,4-cyclodiphosphate + CMP in the cytosol. 2-C-methyl-D-erythritol 2,4-cyclodiphosphate synthase (EC 4.6.1.12), encoded by 457405.3.peg.1453.
- 2-C-methyl-D-erythritol 2,4-cyclodiphosphate + NADH → 1-hydroxy-2-methyl-2-(E)-butenyl 4-diphosphate + H2O + NAD+ in the cytosol. 2C-methyl-D-erythritol 2,4 cyclodiphosphate dehydratase, encoded by 457405.3.peg.897.
- 1-hydroxy-2-methyl-2-(E)-butenyl 4-diphosphate + H+ + NADH → Dimethylallyl diphosphate + H2O + NAD+ in the cytosol. 1-hydroxy-2-methyl-2-(E)-butenyl 4-diphosphate reductase (dmpp) (EC 1.17.1.2), encoded by 457405.3.peg.1459.
- 1-hydroxy-2-methyl-2-(E)-butenyl 4-diphosphate + H+ + NADPH ⇌ Dimethylallyl diphosphate + H2O + NADP+ in the cytosol. 4-hydroxy-3-methylbut-2-enyl diphosphate reductase (NADP), reversible, encoded by 457405.3.peg.1459.
- 1-hydroxy-2-methyl-2-(E)-butenyl 4-diphosphate + H+ + NADH → H2O + Isopentenyl diphosphate + NAD+ in the cytosol. 1-hydroxy-2-methyl-2-(E)-butenyl 4-diphosphate reductase (ipdp) (EC 1.17.1.2), encoded by 457405.3.peg.1459.
- 2-trans,6-trans,10-trans-geranylgeranyl diphosphate(3-) + Isopentenyl diphosphate → all-trans-Pentaprenyl diphosphate + Diphosphate in the cytosol. geranylgeranyltranstransferase (EC 2.5.1.81), encoded by 457405.3.peg.348.
- Isopentenyl diphosphate + all-trans-Pentaprenyl diphosphate → all-trans-Hexaprenyl diphosphate + Diphosphate in the cytosol. trans-pentaprenyltranstransferase (EC 2.5.1.-), encoded by 457405.3.peg.348.
- all-trans-Hexaprenyl diphosphate + Isopentenyl diphosphate → all-trans-Heptaprenyl diphosphate + Diphosphate in the cytosol. trans-hexaprenyltranstransferase (EC 2.5.1.-), encoded by 457405.3.peg.348.
- 1-hydroxy-2-methyl-2-(E)-butenyl 4-diphosphate + H+ + NADPH → H2O + Isopentenyl diphosphate + NADP+ in the cytosol. isopentenyl-diphosphateNAD(P)+ oxidoreductase, encoded by 457405.3.peg.1459.